Path2Models BMID000000142286: Reactions with no subsystem (part 3 of 3)
Organism: Chlamydia trachomatis serovar E (strain E/150)
364 reactions and 151 genes.

256. MNXR61970_i, EC 2.4.1.18
   alpha-D-glucose <=> glycogen  (intracellular)
   Genes: MetaCyc_GJU4_924_MONOMER

257. MNXR37145_i, EC 2.4.1.1
   alpha-maltotetraose + alpha-D-glucose 1-phosphate(2-) <=> glycogen + phosphate  (intracellular)
   Genes: MetaCyc_GJU4_262_MONOMER

258. MNXR61973_i, EC 2.4.1.1
   limit dextrin + alpha-D-glucose 1-phosphate(2-) <=> glycogen + phosphate  (intracellular)
   Genes: MetaCyc_GJU4_262_MONOMER

259. MNXR22483_i, EC 2.4.1.25
   a long-linear glucan + alpha-D-glucose <=> a short glucan  (intracellular)
   Genes: MetaCyc_GJU4_91_MONOMER

260. MNXR62566_i, EC 2.4.1.25
   linear maltodextrin + alpha-D-glucose <=> linear maltodextrin + beta-maltose  (intracellular)
   Genes: MetaCyc_GJU4_91_MONOMER

261. 1,4-alpha-D-Glucan:orthophosphate alpha-D-glucosyltransferase, EC 2.4.1.1
   linear maltodextrin + phosphate <=> linear maltodextrin + alpha-D-glucose 1-phosphate(2-)  (intracellular)
   Genes: MetaCyc_GJU4_262_MONOMER

262. MNXR37560_i, EC 2.4.1.1
   a linear malto-oligosaccharide + phosphate <=> a linear malto-oligosaccharide + alpha-D-glucose 1-phosphate(2-)  (intracellular)
   Genes: MetaCyc_GJU4_262_MONOMER

263. MNXR39737_i, EC 2.4.1.1
   alpha-maltotriose + alpha-D-glucose 1-phosphate(2-) <=> alpha-maltotetraose + phosphate  (intracellular)
   Genes: MetaCyc_GJU4_262_MONOMER

264. MNXR39730_i, EC 2.4.1.25
   beta-D-glucose + alpha-maltotetraose <=> alpha-maltotriose + beta-maltose  (intracellular)
   Genes: MetaCyc_GJU4_91_MONOMER

265. MNXR39733_i
   beta-D-glucose + alpha-maltoheptaose <=> alpha-maltohexaose + beta-maltose  (intracellular)
   Genes: MetaCyc_GJU4_91_MONOMER

266. MNXR39720_i, EC 3.2.1.20
   H2O + alpha-maltotriose <=> beta-maltose + alpha-D-glucose  (intracellular)

267. MNXR61972_i, EC 2.4.1.21
   ADP + alpha-D-glucose <=> ADP-D-glucose + alpha-D-glucose  (intracellular)
   Genes: MetaCyc_GJU4_848_MONOMER

268. MNXR62592_i, EC 2.4.1.25
   alpha-maltotriose + glucan <=> D-glucopyranose + glucan  (intracellular)
   Genes: MetaCyc_GJU4_91_MONOMER

269. MNXR63884_i, EC 3.2.1.33
   H2O + limit dextrin <=> alpha-maltotetraose + a debranched limit dextrin  (intracellular)
   Genes: MetaCyc_GJU4_45_MONOMER

270. MNXR37839_i, EC 2.4.1.1
   alpha-D-glucose 1-phosphate(2-) <=> a debranched limit dextrin + phosphate  (intracellular)
   Genes: MetaCyc_GJU4_262_MONOMER

271. MNXR19762_i, EC 3.2.1.33
   beta-D-glucose + a debranched limit dextrin <=> a limit dextrin with short branches + H2O  (intracellular)

272. MNXR63669_i, EC 2.4.1.25
   limit dextrin <=> a limit dextrin with short branches  (intracellular)
   Genes: MetaCyc_GJU4_91_MONOMER

273. MNXR37629_i, EC 2.4.1.1
   a long-linear glucan + phosphate <=> a long-linear glucan + alpha-D-glucose 1-phosphate(2-)  (intracellular)
   Genes: MetaCyc_GJU4_262_MONOMER

274. MNXR24255_i
   beta-D-ribose <=> aldehydo-D-ribose  (intracellular)

275. MNXR5507_i, EC 3.2.2.-
   H2O + cytidine <=> aldehydo-D-ribose + cytosine  (intracellular)

276. MNXR6175_i, EC 3.2.2.3
   H2O + uridine <=> uracil + aldehydo-D-ribose  (intracellular)

277. MNXR24137_i, EC 3.2.2.27
   uracil + an AP(apurinic or apyrimidinic) site created by glycosylic bond cleavage <=> a DNA with uracil  (intracellular)
   Genes: MetaCyc_GJU4_640_MONOMER

278. MNXR61623_i, EC 2.8.3.9
   acetoacetate + butanoyl-CoA <=> butyrate + acetoacetyl-CoA  (intracellular)

279. MNXR24016_i
   a ThiI sulfur-carrier protein + AMP + a thiocarboxy-adenylated-[ThiS-Protein] <=> a [ThiI sulfur-carrier protein]-S-sulfanylcysteine + a carboxy-adenylated-[ThiS sulfur-carrier protein]  (intracellular)

280. MNXR49832_i, EC 2.8.1.7
   L-cysteine zwitterion + a [ThiI sulfur-carrier protein]-L-cysteine <=> a [ThiI sulfur-carrier protein]-S-sulfanylcysteine + L-alanine zwitterion  (intracellular)
   Genes: MetaCyc_GJU4_272_MONOMER or MetaCyc_GJU4_727_MONOMER or MetaCyc_GJU4_762_MONOMER

281. MNXR24160_i, EC 2.8.1.7
   L-cysteine zwitterion + an L-cysteine desulfurase <=> L-alanine zwitterion + an [L-cysteine desulfurase]-S-sulfanyl-L-cysteine  (intracellular)
   Genes: MetaCyc_GJU4_272_MONOMER or MetaCyc_GJU4_727_MONOMER or MetaCyc_GJU4_762_MONOMER

282. MNXR49618_i
   an L-cysteine desulfurase + S-sulfanyl-[acceptor] <=> an [L-cysteine desulfurase]-S-sulfanyl-L-cysteine + a sulfur acceptor  (intracellular)
   Genes: MetaCyc_GJU4_272_MONOMER or MetaCyc_GJU4_727_MONOMER or MetaCyc_GJU4_762_MONOMER

283. MNXR22265_i
   AMP + an L-cysteine desulfurase + a thiocarboxy-adenylated-[ThiS-Protein] <=> an [L-cysteine desulfurase]-S-sulfanyl-L-cysteine + a carboxy-adenylated-[ThiS sulfur-carrier protein]  (intracellular)

284. MNXR62633_i, EC 2.8.1.7
   H(+) + L-cysteine zwitterion + a sulfur acceptor <=> L-alanine zwitterion + S-sulfanyl-[acceptor]  (intracellular)
   Genes: MetaCyc_GJU4_272_MONOMER or MetaCyc_GJU4_727_MONOMER or MetaCyc_GJU4_762_MONOMER

285. MNXR48354_i, EC 5.4.99.12
   a tRNA pseudouridine38-40 <=> a tRNA uridine38-40  (intracellular)
   Genes: MetaCyc_GJU4_98_MONOMER or MetaCyc_GJU4_110_MONOMER or MetaCyc_GJU4_491_MONOMER

286. MNXR24324_i, EC 3.1.13.1
   AMP + RNase II substrate with no poly-A tail <=> RNase II poly-A substrate mRNA  (intracellular)
   Genes: MetaCyc_GJU4_366_MONOMER or MetaCyc_GJU4_419_MONOMER

287. Formyl-L-methionyl peptide amidohydrolase, EC 3.5.1.88
   H2O + formyl-L-methionyl peptide <=> H(+) + formate + methionyl peptide  (intracellular)
   Genes: MetaCyc_GJU4_373_MONOMER

288. GTP 7,8-8,9-dihydrolase, EC 3.5.4.16
   H2O + GTP <=> H(+) + formate + 7,8-dihydroneopterin 3'-triphosphate(4-)  (intracellular)
   Genes: MetaCyc_GJU4_646_MONOMER

289. MNXR61809_i, EC 3.4.24.57
   H2O + a O-sialoglycoprotein <=> a peptide  (intracellular)
   Genes: MetaCyc_GJU4_206_MONOMER or MetaCyc_GJU4_363_MONOMER

290. MNXR61744_i, EC 3.4.11.18
   H2O + a protein with N-terminal methionine <=> L-methionine zwitterion + a peptide  (intracellular)
   Genes: MetaCyc_GJU4_907_MONOMER

291. MNXR61742_i, EC 3.4.11.15, 3.4.11.20, 3.4.11.21, 3.4.11.3, 3.4.11.6, 3.4.18.1, 3.4.21.-, 3.4.21.1, 3.4.21.10, 3.4.21.100, 3.4.21.102, 3.4.21.103, 3.4.21.106, 3.4.21.107, 3.4.21.108, 3.4.21.109, 3.4.21.112, 3.4.21.117, 3.4.21.118, 3.4.21.12, 3.4.21.19, 3.4.21.2, 3.4.21.20, 3.4.21.25, 3.4.21.26, 3.4.21.3, 3.4.21.34, 3.4.21.35, 3.4.21.36, 3.4.21.37, 3.4.21.39, 3.4.21.4, 3.4.21.48, 3.4.21.49, 3.4.21.50, 3.4.21.53, 3.4.21.57, 3.4.21.59, 3.4.21.61, 3.4.21.62, 3.4.21.63, 3.4.21.64, 3.4.21.65, 3.4.21.66, 3.4.21.67, 3.4.21.70, 3.4.21.71, 3.4.21.76, 3.4.21.78, 3.4.21.79, 3.4.21.80, 3.4.21.81, 3.4.21.82, 3.4.21.90, 3.4.21.91, 3.4.21.92, 3.4.21.93, 3.4.21.94, 3.4.21.96, 3.4.21.97, 3.4.21.99, 3.4.22.1, 3.4.22.10, 3.4.22.15, 3.4.22.16, 3.4.22.2, 3.4.22.25, 3.4.22.27, 3.4.22.3, 3.4.22.30, 3.4.22.31, 3.4.22.32, 3.4.22.33, 3.4.22.34, 3.4.22.35, 3.4.22.37, 3.4.22.38, 3.4.22.39, 3.4.22.41, 3.4.22.42, 3.4.22.43, 3.4.22.44, 3.4.22.46, 3.4.22.47, 3.4.22.48, 3.4.22.50, 3.4.22.51, 3.4.22.52, 3.4.22.6, 3.4.22.67, 3.4.22.7, 3.4.22.8, 3.4.23.1, 3.4.23.12, 3.4.23.16, 3.4.23.18, 3.4.23.19, 3.4.23.2, 3.4.23.20, 3.4.23.21, 3.4.23.22, 3.4.23.23, 3.4.23.24, 3.4.23.25, 3.4.23.26, 3.4.23.28, 3.4.23.29, 3.4.23.3, 3.4.23.30, 3.4.23.31, 3.4.23.32, 3.4.23.34, 3.4.23.40, 3.4.23.41, 3.4.23.42, 3.4.23.44, 3.4.23.47, 3.4.23.49, 3.4.23.5, 3.4.24.1, 3.4.24.11, 3.4.24.12, 3.4.24.15, 3.4.24.17, 3.4.24.18, 3.4.24.20, 3.4.24.21, 3.4.24.22, 3.4.24.23, 3.4.24.24, 3.4.24.25, 3.4.24.26, 3.4.24.27, 3.4.24.28, 3.4.24.29, 3.4.24.30, 3.4.24.31, 3.4.24.33, 3.4.24.34, 3.4.24.35, 3.4.24.36, 3.4.24.37, 3.4.24.38, 3.4.24.39, 3.4.24.40, 3.4.24.41, 3.4.24.42, 3.4.24.43, 3.4.24.44, 3.4.24.45, 3.4.24.46, 3.4.24.47, 3.4.24.48, 3.4.24.49, 3.4.24.50, 3.4.24.51, 3.4.24.52, 3.4.24.53, 3.4.24.54, 3.4.24.6, 3.4.24.60, 3.4.24.61, 3.4.24.62, 3.4.24.63, 3.4.24.65, 3.4.24.66, 3.4.24.67, 3.4.24.69, 3.4.24.72, 3.4.24.73, 3.4.24.74, 3.4.24.78, 3.4.24.81, 3.4.24.83, 3.4.24.85, 3.4.25.1, 5.3.4.1
   protein polypeptide chain <=> a peptide  (intracellular)
   Genes: MetaCyc_GJU4_76_MONOMER or MetaCyc_GJU4_300_MONOMER or MetaCyc_GJU4_746_MONOMER or MetaCyc_GJU4_857_MONOMER or MetaCyc_GJU4_876_MONOMER or MetaCyc_GJU4_364_MONOMER or MetaCyc_GJU4_829_MONOMER

292. MNXR61741_i, EC 3.4.11.-, 3.4.11.13, 3.4.11.22, 3.4.11.23
   H2O + protein polypeptide chain <=> an L-amino acid + a peptide  (intracellular)
   Genes: MetaCyc_GJU4_48_MONOMER

293. MNXR36926_i, EC 3.4.13.9
   L-proline + an L-amino acid <=> a dipeptide with proline at carboxy terminal + H2O  (intracellular)
   Genes: MetaCyc_GJU4_605_MONOMER

294. MNXR61739_i, EC 3.4.11.1, 3.4.11.14, 3.4.11.16, 3.4.11.9, 3.4.16.5, 3.4.17.1, 3.4.17.18, 3.4.17.19
   H2O + a peptide <=> an L-amino acid + a peptide  (intracellular)
   Genes: MetaCyc_GJU4_48_MONOMER

295. MNXR61786_i, EC 3.4.21.89
   H2O + a peptide with a leader sequence <=> a leader sequence + a peptide  (intracellular)
   Genes: MetaCyc_GJU4_21_MONOMER

296. MNXR61807_i, EC 3.4.24.-, 3.4.24.55, 3.4.24.76, 3.4.24.77
   H2O + protein polypeptide chain <=> a peptide  (intracellular)
   Genes: MetaCyc_GJU4_76_MONOMER or MetaCyc_GJU4_857_MONOMER

297. MNXR61783_i, EC 3.4.21.83, 3.4.24.16, 3.4.24.70
   oligopeptide <=> a peptide  (intracellular)
   Genes: MetaCyc_GJU4_76_MONOMER or MetaCyc_GJU4_857_MONOMER

298. MNXR61806_i, EC 3.4.24.32, 3.5.1.28
   H2O + peptidoglycan <=> N-acetylmuramate + a peptide  (intracellular)
   Genes: MetaCyc_GJU4_282_MONOMER

299. MNXR24228_i, EC 3.5.1.28
   GlcNAc-1,6-anhMurNAc-L-Ala-γ-D-Glu-DAP-D-Ala + H2O <=> N-acetyl-β-D-glucosamine(anhydrous)-N-acetylmuramate + L-alanyl-gamma-D-glutamyl-meso-diaminopimelate-D-alanine  (intracellular)
   Genes: MetaCyc_GJU4_282_MONOMER

300. MNXR24194_i, EC 5.99.1.-
   a DNA segment <=> a DNA segment in reverse orientation  (intracellular)
   Genes: MetaCyc_GJU4_685_MONOMER or MetaCyc_GJU4_922_MONOMER

301. MNXR21182_i
   4 H2O + 2 a peptidoglycan dimer (mycobacteria) <=> H(+) + a peptidoglycan with D,D cross-links (mycobacteria) + 4 D-alanine zwitterion + ω, mono-trans,octa-cis-decaprenyl diphosphate  (intracellular)

302. MNXR21372_i, EC 2.4.1.-
   H(+) + ω, mono-trans,octa-cis-decaprenyl diphosphate + a peptidoglycan dimer (mycobacteria) <=> 2 N-acetylglucosamine--N-acetylmuramyl-(pentapeptide) pyrophosphoryl-decaprenol  (intracellular)

303. MNXR62270_i, EC 2.4.1.227
   H(+) + N-acetylglucosamine--N-acetylmuramyl-(pentapeptide) pyrophosphoryl-decaprenol + UDP <=> N-acetylmuramoyl-pentapeptide-diphospho-decaprenol + UDP-N-acetyl-alpha-D-glucosamine(2-)  (intracellular)
   Genes: MetaCyc_GJU4_810_MONOMER

304. MNXR62269_i, EC 2.7.8.-
   UDP-N-acetylmuramoyl-L-alanyl-D-glutamyl-6-carboxy-L-lysyl-D-alanyl-D-alanine + trans,octacis-decaprenyl phosphate <=> N-acetylmuramoyl-pentapeptide-diphospho-decaprenol + UMP(2-)  (intracellular)
   Genes: MetaCyc_GJU4_806_MONOMER

305. RXN-14025
   UMP(2-) + H2O <=> uridine + phosphate  (intracellular)
   Genes: MetaCyc_GJU4_229_MONOMER

306. MNXR37391_i, EC 2.7.8.13
   ditrans,octacis-undecaprenyl phosphate + UDP-N-acetylmuramoyl-L-alanyl-γ-D-glutamyl-L-lysyl-D-alanine <=> N-acetylmuramoyl-L-alanyl-γ-D-glutamyl-L-lysyl- D-alanyl-diphosphoundecaprenol + UMP(2-)  (intracellular)
   Genes: MetaCyc_GJU4_806_MONOMER

307. MNXR36198_i, EC 2.7.8.13
   UDP-N-acetylmuramoyl-L-alanyl-gamma-D-glutamyl-L-lysyl-D-alanyl-D-alanine(3-) + ditrans,octacis-undecaprenyl phosphate <=> undecaprenyldiphosphonato-N-acetylmuramoyl-L-alanyl-D-gamma-glutamyl-L-lysyl-D-alanyl-D-alanine + UMP(2-)  (intracellular)
   Genes: MetaCyc_GJU4_806_MONOMER

308. MNXR14429_i, EC 3.1.3.2, 3.6.1.29, 3.6.1.5
   H(+) + 2 H(+) + UMP(2-) + 2 phosphate <=> UTP (3-) + 2 H2O  (intracellular)

309. MNXR21181_i
   4 H2O + 2 a peptidoglycan dimer (mycobacteria) <=> H(+) + a peptidoglycan with L,D cross-links (mycobacteria) + 4 D-alanine zwitterion + ω, mono-trans,octa-cis-decaprenyl diphosphate  (intracellular)

310. UDP-N-acetylmuramoyl-L-alanyl-D-glutamyl-6-carboxy-L-lysyl-D-alanyl-D-alanine carboxypeptidase, EC 3.4.17.8
   D-alanine zwitterion + UDP-N-acetylmuramoyl-L-alanyl-D-glutamyl-meso-2,6-diaminoheptanedioate-D-alanine(4-) <=> UDP-N-acetylmuramoyl-L-alanyl-D-glutamyl-6-carboxy-L-lysyl-D-alanyl-D-alanine + H2O  (intracellular)
   Genes: MetaCyc_GJU4_582_MONOMER

311. MNXR62278_i, EC 3.4.16.4
   H(+) + a peptidoglycan with D,D cross-link (S. aureus) + 4 D-alanine zwitterion + Undecaprenyl diphosphate <=> 2 a peptidoglycan dimer (S. aureus) + 3 H2O  (intracellular)
   Genes: MetaCyc_GJU4_582_MONOMER

312. MNXR62348_i, EC 3.4.16.4
   a peptidoglycan dimer (meso-diaminopimelate containing) + 2 H2O <=> a peptidoglycan with D,D cross-links (meso-diaminopimelate containing) + 2 D-alanine zwitterion + Undecaprenyl diphosphate  (intracellular)
   Genes: MetaCyc_GJU4_582_MONOMER

313. MNXR62358_i, EC 3.4.16.4
   H(+) + a peptidoglycan with D,D cross-link (E. faecium) + 4 D-alanine zwitterion + Undecaprenyl diphosphate <=> 2 a peptidoglycan dimer (E. faeciums) + 3 H2O  (intracellular)
   Genes: MetaCyc_GJU4_582_MONOMER

314. MNXR19851_i, EC 3.4.16.4
   D-alanine zwitterion + a N-acetylglucosamine--N-acetylmuramyl-(tetrapeptide) pyrophosphoryl-undecaprenol <=> a lipid II + H2O  (intracellular)
   Genes: MetaCyc_GJU4_582_MONOMER

315. MNXR35070_i, EC 3.4.17.14
   D-alanine zwitterion + UDP-N-acetylmuramoyl-L-alanyl-γ-D-glutamyl-L-lysyl-D-alanine <=> UDP-N-acetylmuramoyl-L-alanyl-gamma-D-glutamyl-L-lysyl-D-alanyl-D-alanine(3-) + H2O  (intracellular)
   Genes: MetaCyc_GJU4_582_MONOMER

316. MNXR26369_i, EC 6.3.2.10
   H(+) + UDP-N-acetylmuramoyl-L-alanyl-gamma-D-glutamyl-L-lysyl-D-alanyl-D-alanine(3-) + ADP + phosphate <=> ATP + D-alanyl-D-alanine + UDP-N-acetylmuramoyl-L-alanyl-D-gamma-glutamyl-L-lysine(3-)  (intracellular)
   Genes: MetaCyc_GJU4_805_MONOMER

317. MNXR61525_i, EC 2.4.1.129
   undecaprenyldiphosphonato-N-acetyl-(N-acetylglucosaminyl)muramoyl-L-alanyl-gamma-D-glutamyl-L-lysyl-D-alanyl-D-alanine + peptidoglycan <=> peptidoglycan + Undecaprenyl diphosphate  (intracellular)

318. MNXR61699_i, EC 3.2.1.17
   H2O + peptidoglycan <=> N-acetyl-D-glucosamine + a peptidoglycan with cleaved N-acetyl-glucosamine  (intracellular)
   Genes: MetaCyc_GJU4_808_MONOMER

319. MNXR63920_i, EC 2.4.1.129
   H(+) + a peptidoglycan dimer (meso-diaminopimelate containing) + Undecaprenyl diphosphate <=> 2 N-acetylmuramoyl-L-alanyl-D-glutamyl-meso-2,6-diaminopimelyl-D-alanyl-D-alanine-diphosphoundecaprenyl-N-acetylglucosamine  (intracellular)
   Genes: MetaCyc_GJU4_284_MONOMER

320. RXN-14026
   CMP + H2O <=> cytidine + phosphate  (intracellular)
   Genes: MetaCyc_GJU4_229_MONOMER

321. MNXR19655_i, EC 3.1.22.4
   DNA combined with exogenous DNA to form a recombinational junction <=> resolution of recombinational junction formation of two intact strands  (intracellular)
   Genes: MetaCyc_GJU4_193_MONOMER

322. MNXR61689_i, EC 3.2.1.14
   H2O + chitin <=> chitodextrin  (intracellular)
   Genes: MetaCyc_GJU4_131_MONOMER

323. MNXR62644_i, EC 3.2.1.14
   H2O + chitodextrin <=> beta-D-GlcpNAc-(1->4)-beta-D-GlcpNAc-(1->4)-beta-D-GlcpNAc  (intracellular)
   Genes: MetaCyc_GJU4_131_MONOMER

324. MNXR62643_i, EC 3.2.1.14
   H2O + chitodextrin <=> N,N'-diacetylchitobiose  (intracellular)
   Genes: MetaCyc_GJU4_131_MONOMER

325. MNXR37580_i, EC 3.2.1.-
   H2O + chitin <=> N,N'-diacetylchitobiose  (intracellular)
   Genes: MetaCyc_GJU4_131_MONOMER

326. MNXR62606_i, EC 3.1.1.29
   H2O + Asn-tRNA(Asn) <=> 2 H(+) + L-asparagine zwitterion + tRNA(Asn)  (intracellular)
   Genes: MetaCyc_GJU4_851_MONOMER

327. MNXR61873_i, EC 3.1.1.29
   H2O + N-substituted aminoacyl-tRNA <=> an N-substituted amino acid + polynucleotide  (intracellular)
   Genes: MetaCyc_GJU4_851_MONOMER

328. MNXR63873_i, EC 2.7.7.-
   single-stranded DNA <=> a short RNA Segment  (intracellular)
   Genes: MetaCyc_GJU4_843_MONOMER

329. MNXR20038_i, EC 5.3.4.1
   a protein with correct disulfide bonds <=> a protein with incorrect disulfide bonds  (intracellular)
   Genes: MetaCyc_GJU4_829_MONOMER

330. Adenosine 3',5'-bisphosphate 3'-phosphohydrolase, EC 3.1.3.7
   H2O + adenosine 3',5'-bisphosphate <=> AMP + phosphate  (intracellular)
   Genes: MetaCyc_GJU4_823_MONOMER

331. MNXR2316_i, EC 6.3.3.2
   (6R)-5,10-methenyltetrahydrofolate + ADP + phosphate <=> (6S)-5-formyltetrahydrofolate(2-) + ATP  (intracellular)

332. MNXR20037_i, EC 5.3.3.14
   a cis-Δ3-decenoyl-[acp] <=> a trans-Δ2-decenoyl-[acp]  (intracellular)

333. MNXR9199_i, EC 5.4.99.22
   a pseudouridine2605 in 23S rRNA <=> a 23S rRNA uridine2605  (intracellular)
   Genes: MetaCyc_GJU4_695_MONOMER or MetaCyc_GJU4_764_MONOMER

334. MNXR9881_i, EC 3.6.1.5
   2 H2O + CTP(3-) <=> H(+) + 2 H(+) + CMP + 2 phosphate  (intracellular)

335. MNXR63871_i
   ADP + single-stranded DNA + phosphate <=> a supercoiled duplex DNA + ATP  (intracellular)
   Genes: MetaCyc_GJU4_528_MONOMER or MetaCyc_GJU4_586_MONOMER or MetaCyc_GJU4_749_MONOMER

336. MNXR20028_i, EC 4.2.99.18
   a 3'-terminal unsaturated sugar + a 5'-phosphopolynucleotide <=> a DNA containing abasic site  (intracellular)
   Genes: MetaCyc_GJU4_737_MONOMER

337. MNXR61838_i, EC 5.99.1.3
   ATP + double-stranded DNA <=> a negatively supercoiled DNA + ADP + phosphate  (intracellular)
   Genes: MetaCyc_GJU4_198_MONOMER or MetaCyc_GJU4_199_MONOMER or MetaCyc_GJU4_697_MONOMER or MetaCyc_GJU4_698_MONOMER

338. MNXR20040_i, EC 5.99.1.2
   a negatively supercoiled DNA <=> a relaxed DNA  (intracellular)
   Genes: MetaCyc_GJU4_678_MONOMER

339. MNXR9193_i, EC 5.4.99.28
   a tRNA pseudouridine32 <=> a tRNA uridine32  (intracellular)
   Genes: MetaCyc_GJU4_695_MONOMER

340. MNXR9197_i, EC 5.4.99.20
   a 23S rRNA pseudouridine2457 <=> a 23S rRNA uridine2457  (intracellular)
   Genes: MetaCyc_GJU4_695_MONOMER

341. MNXR21745_i, EC 5.4.99.24
   a 23S rRNA pseudouridine955/2504/2580 <=> a 23S rRNA uridine955/2504/2580  (intracellular)
   Genes: MetaCyc_GJU4_695_MONOMER

342. MNXR9198_i, EC 5.4.99.21
   a 23S rRNA pseudouridine2604 <=> a uridine2604 in 23S rRNA  (intracellular)
   Genes: MetaCyc_GJU4_695_MONOMER

343. MNXR21744_i, EC 5.4.99.23
   a 23S rRNA pseudouridine1911/1915/1917 <=> a 23S rRNA uridine1911/1915/1917  (intracellular)
   Genes: MetaCyc_GJU4_695_MONOMER

344. MNXR63859_i, EC 3.1.11.5
   double-stranded DNA <=> a 5'-phosphooligonucleotide  (intracellular)
   Genes: MetaCyc_GJU4_34_MONOMER or MetaCyc_GJU4_674_MONOMER or MetaCyc_GJU4_675_MONOMER or MetaCyc_GJU4_687_MONOMER

345. MNXR19648_i, EC 3.1.21.2
   an AP(apurinic or apyrimidinic) site created by glycosylic bond cleavage <=> AP site removed from DNA  (intracellular)
   Genes: MetaCyc_GJU4_658_MONOMER

346. MNXR62226_i, EC 4.1.2.25
   glycolaldehyde + 2-amino-6-(hydroxymethyl)-7,8-dihydropteridin-4-ol <=> 7,8-dihydromonapterin  (intracellular)
   Genes: MetaCyc_GJU4_647_MONOMER

347. MNXR20621_i, EC 1.11.1.7
   2 H2O + 2 a phenoxyl radical of a phenolic donor <=> a phenolic donor + hydrogen peroxide  (intracellular)
   Genes: MetaCyc_GJU4_634_MONOMER

348. MNXR49336_i, EC 5.2.1.8
   peptidylproline (ω = 180) <=> peptidylproline (ω = 0)  (intracellular)
   Genes: MetaCyc_GJU4_572_MONOMER

349. MNXR62026_i, EC 2.1.2.9
   (6S)-5,6,7,8-tetrahydrofolate + N-formylmethionyl-tRNA(fMet) <=> 10-formyltetrahydrofolate(2-) + L-methionyl-tRNA(fMet)  (intracellular)
   Genes: MetaCyc_GJU4_561_MONOMER

350. MNXR63856_i
   sn-glycerol 1-phosphate(2-) + a diacylglycerol prolipoprotein <=> a prolipoprotein + sn-glycerol 3-phosphate(2-)  (intracellular)
   Genes: MetaCyc_GJU4_266_MONOMER

351. RXN-13805
   hexadecanedioyl-CoA: C37H60N7O19P3S + sn-glycerol 3-phosphate(2-) <=> CoA + 1-C16:0-DCA-2-LPA: C19H35O9P  (intracellular)
   Genes: MetaCyc_GJU4_858_MONOMER

352. 2'-Deoxyribonucleoside diphosphate:oxidized-thioredoxin 2'-oxidoreductase, EC 1.17.4.1
   thioredoxin + ribonucleoside diphosphate <=> thioredoxin disulfide + H2O + 2'-deoxyribonucleoside diphosphate  (intracellular)
   Genes: MetaCyc_GJU4_880_MONOMER or MetaCyc_GJU4_881_MONOMER

353. MNXR64198_i
   thioredoxin <=> thioredoxin disulfide + 2 e(-)  (intracellular)

354. MNXR63926_i, EC 1.11.1.15
   thioredoxin + alkyl hydroperoxide <=> thioredoxin disulfide + H2O + a primary alcohol  (intracellular)
   Genes: MetaCyc_GJU4_634_MONOMER

355. MNXR61450_i, EC 1.11.1.15
   [protein]-disulfide + H2O + a primary alcohol <=> alkyl hydroperoxide + 2 peptidyl-cysteine  (intracellular)
   Genes: MetaCyc_GJU4_634_MONOMER

356. MNXR5040_i, EC 1.11.1.16
   thioredoxin + hydrogen peroxide <=> thioredoxin disulfide + 2 H2O  (intracellular)
   Genes: MetaCyc_GJU4_634_MONOMER

357. MNXR20822_i, EC 2.3.1.-
   a (R)-3-hydroxycerotoyl-[acp] <=> a trans-hexacos-2-enoyl-[acp] + H2O  (intracellular)

358. MNXR24544_i, EC 2.3.1.-
   a (R)-3-hydroxylignoceroyl-[acp] <=> a trans-tetracos-2-enoyl-[acp] + H2O  (intracellular)

359. MNXR24494_i, EC 2.3.1.-
   a (R)-3-hydroxyarachidoyl-[acp] <=> a trans-eicos-2-enoyl-[acp] + H2O  (intracellular)

360. BIOMASS_REACTION
   glycine + L-tyrosine zwitterion + L-aspartate(1-) + L-lysinium(1+) + L-threonine zwitterion + L-isoleucine zwitterion + L-leucine zwitterion + L-valine zwitterion + L-argininium(1+) + L-asparagine zwitterion + glutamate(1-) + L-glutamine zwitterion + L-proline + L-histidine zwitterion + L-alanine zwitterion + L-serine + L-cysteine zwitterion + L-methionine zwitterion + L-phenylalanine + L-tryptophan zwitterion + AMP + GMP(3-) + CMP + UMP(2-) + dAMP + dGMP(2-) + dCMP(2-) + dTMP + glycogen + ATP => ADP + phosphate + biomass  (biomass)

361. MNXR19827_i, EC 3.4.11.-, 3.4.11.2, 3.4.21.-
   polypeptide <=> 2 polypeptide  (intracellular)
   Genes: MetaCyc_GJU4_876_MONOMER

362. MNXR63367_i, EC 2.4.1.11
   a glucosylated glycogenin + UDP <=> a glucosylated glycogenin + UDP-D-glucose(2-)  (intracellular)
   Genes: MetaCyc_GJU4_848_MONOMER

363. Phosphoprotein phosphohydrolase, EC 3.1.3.16
   H2O + a phosphoprotein <=> protein polypeptide chain + phosphate  (intracellular)
   Genes: MetaCyc_GJU4_273_MONOMER

364. ATP:protein phosphotransferase, EC 2.7.1.13, 2.7.11.1, 2.7.11.10, 2.7.11.11, 2.7.11.12, 2.7.11.13, 2.7.11.17, 2.7.11.21, 2.7.11.22, 2.7.11.24, 2.7.11.25, 2.7.11.30, 2.7.11.8, 2.7.11.9, 2.7.12.1, 2.7.12.2
   ATP + protein polypeptide chain <=> a phosphoprotein + ADP  (intracellular)
   Genes: MetaCyc_GJU4_150_MONOMER or MetaCyc_GJU4_315_MONOMER or MetaCyc_GJU4_710_MONOMER